One subsystem of SRR9219915.asm1 (Gibbons-Lab/2021_microbiome_course_data), a genome-scale metabolic model of an organism or community that the file does not name: 82 reactions and 2 genes.
The model file names no subsystems; reactions are grouped by the subsystem or pathway that their identifiers have in BiGG, VMH, KEGG or MetaCyc, so a group may be only a fragment of its pathway.

1. 3R  3 Hydroxyacyl CoANADP oxidoreductase, EC 1.1.1.36
   3-Oxodecanoyl-CoA + H+ + NADPH <=> (R)-Hydroxydecanoyl-CoA + NADP+  (cytosol)
   Genes: k141_27_252

2. R hydroxy acyl CoA thioesterase  C100
   (R)-Hydroxydecanoyl-CoA + H2O => 3 hydroxydecanoic acid + CoA + H+  (cytosol)
   Genes: k141_17_442

3. 3R  3 Hydroxyacyl CoANADP oxidoreductase
   3 oxo 4Z decenoyl CoA + H+ + NADPH <=> 3 Hydroxy 4Z decenoyl CoA + NADP+  (cytosol)
   Genes: k141_27_252

4. 3 hydroxyacyl Coa dehydratase   R  3 hydroxy  4Z  decenyl CoA
   3 Hydroxy 4Z decenoyl CoA <=> 2 trans 4 cis decadienoyl CoA + H2O  (cytosol)

5. R hydroxy phenyl acyl CoA thioesterase  C101
   3 Hydroxy 4Z decenoyl CoA + H2O => 3 Hydroxy 4Z decenic acid + CoA + H+  (cytosol)
   Genes: k141_17_442

6. R 3 Hydroxyacid Acyl CoA Synthetase  C101
   3 Hydroxy 4Z decenic acid + ATP + CoA => 3 Hydroxy 4Z decenoyl CoA + AMP + Diphosphate  (cytosol)

7. R  Hydroxyacyl CoANADP oxidoreductase
   3-Oxododecanoyl-CoA + H+ + NADPH <=> (R)-3-Hydroxydodecanoyl-CoA + NADP+  (cytosol)
   Genes: k141_27_252

8. R hydroxy acyl CoA thioesterase  C120
   (R)-3-Hydroxydodecanoyl-CoA + H2O => 3 Hydroxydodecanoic acid + CoA + H+  (cytosol)
   Genes: k141_17_442

9. R 3 Hydroxyacid Acyl CoA Synthetase  C120
   3 Hydroxydodecanoic acid + ATP + CoA => (R)-3-Hydroxydodecanoyl-CoA + AMP + Diphosphate  (cytosol)

10. R  Hydroxyacyl CoANADP oxidoreductase
   3 oxo 5Z dodedecenyl CoA + H+ + NADPH <=> (R)-Hydroxydodecanoyl-5-en-CoA + NADP+  (cytosol)
   Genes: k141_27_252

11. 3 hydroxyacyl Coa dehydratase   3R  3 hydroxy  5Z  dodedecenyl CoA
   (R)-Hydroxydodecanoyl-5-en-CoA <=> Trans cis dodedeca 2 5 dienoyl CoA + H2O  (cytosol)

12. R hydroxy acyl CoA thioesterase  C121
   (R)-Hydroxydodecanoyl-5-en-CoA + H2O => 3 Hydroxydodecanoic 5 en acid + CoA + H+  (cytosol)
   Genes: k141_17_442

13. R 3 Hydroxyacid Acyl CoA Synthetase  C121
   3 Hydroxydodecanoic 5 en acid + ATP + CoA => (R)-Hydroxydodecanoyl-5-en-CoA + AMP + Diphosphate  (cytosol)

14. R  Hydroxyacyl CoANADP oxidoreductase
   3 oxo 6Z dodedecenyl CoA + H+ + NADPH <=> 3 hydroxy 6Z dodedecenyl CoA + NADP+  (cytosol)
   Genes: k141_27_252

15. 3 hydroxyacyl Coa dehydratase   R  3 hydroxy  6Z  dodedecenyl CoA
   3 hydroxy 6Z dodedecenyl CoA <=> Trans cis dodedec 2 6 dienoyl CoA + H2O  (cytosol)

16. R hydroxy acyl CoA thioesterase  C121d6
   3 hydroxy 6Z dodedecenyl CoA + H2O => 3 Hydroxydodecanoic 6 en acid + CoA + H+  (cytosol)
   Genes: k141_17_442

17. R 3 Hydroxyacid Acyl CoA Synthetase  C121d6
   3 Hydroxydodecanoic 6 en acid + ATP + CoA => 3 hydroxy 6Z dodedecenyl CoA + AMP + Diphosphate  (cytosol)

18. 3R  3 Hydroxyacyl CoANADP oxidoreductase, EC 1.1.1.36
   3-Oxotetradecanoyl-CoA + H+ + NADPH <=> (R)-3-hydroxytetradecanoyl-coa + NADP+  (cytosol)
   Genes: k141_27_252

19. R hydroxy acyl CoA thioesterase  C140
   (R)-3-hydroxytetradecanoyl-coa + H2O => 3 Hydroxytetradecanoic acid + CoA + H+  (cytosol)
   Genes: k141_17_442

20. R  Hydroxyacyl CoANADP oxidoreductase
   3 oxo 5Z tetradecenyl CoA + H+ + NADPH <=> 3 hydroxy 5Z tetradecenyl CoA + NADP+  (cytosol)
   Genes: k141_27_252

21. 3 hydroxyacyl Coa dehydratase   3R  3 hydroxy  5Z  tetradecenyl CoA
   3 hydroxy 5Z tetradecenyl CoA <=> H2O + Trans cis tetradeca 2 5 dienoyl CoA  (cytosol)

22. R hydroxy acyl CoA thioesterase  C141
   3 hydroxy 5Z tetradecenyl CoA + H2O => 3 hydroxy 5Z tetradecenic acid + CoA + H+  (cytosol)
   Genes: k141_17_442

23. R 3 Hydroxyacid Acyl CoA Synthetase  C141
   3 hydroxy 5Z tetradecenic acid + ATP + CoA => 3 hydroxy 5Z tetradecenyl CoA + AMP + Diphosphate  (cytosol)

24. R  Hydroxyacyl CoANADP oxidoreductase
   3 oxo 7Z tetradecenyl CoA + H+ + NADPH <=> (R)-3-hydroxy-cis-myristol-7-eoyl-CoA + NADP+  (cytosol)
   Genes: k141_27_252

25. 3 hydroxyacyl Coa dehydratase   3R  3 hydroxy  7Z  tetradecenyl CoA
   (R)-3-hydroxy-cis-myristol-7-eoyl-CoA <=> H2O + Trans cis tetradeca 2 7 dienoyl CoA  (cytosol)

26. R hydroxy acyl CoA thioesterase  C141
   (R)-3-hydroxy-cis-myristol-7-eoyl-CoA + H2O => 3 hydroxy cis myristol 7 en + CoA + H+  (cytosol)
   Genes: k141_17_442

27. R 3 Hydroxyacid Acyl CoA Synthetase  C141
   3 hydroxy cis myristol 7 en + ATP + CoA => (R)-3-hydroxy-cis-myristol-7-eoyl-CoA + AMP + Diphosphate  (cytosol)

28. R  Hydroxyacyl CoANADP oxidoreductase
   3 oxo 5Z 8Z tetradec dienyl CoA + H+ + NADPH <=> 3 hydroxy 5Z 8Z tetradecedienyl CoA + NADP+  (cytosol)
   Genes: k141_27_252

29. 3 hydroxyacyl Coa dehydratase   3R  3 hydroxy 5Z 8Z  tetradecedienyl CoA
   3 hydroxy 5Z 8Z tetradecedienyl CoA <=> H2O + Trans cis cis tetradec 2 5 8 trienoyl CoA  (cytosol)

30. R hydroxy acyl CoA thioesterase  C142
   3 hydroxy 5Z 8Z tetradecedienyl CoA + H2O => 3 hydroxy 5Z 8Z tetradecedienic acid + CoA + H+  (cytosol)
   Genes: k141_17_442

31. R 3 Hydroxyacid Acyl CoA Synthetase  C142
   3 hydroxy 5Z 8Z tetradecedienic acid + ATP + CoA => 3 hydroxy 5Z 8Z tetradecedienyl CoA + AMP + Diphosphate  (cytosol)

32. 3R  3 Hydroxyacyl CoANADP oxidoreductase, EC 1.1.1.36
   3-Oxohexanoyl-CoA + H+ + NADPH <=> (R)-Hydroxyhexanoyl-CoA + NADP+  (cytosol)
   Genes: k141_27_252

33. R hydroxy acyl CoA thioesterase  C60
   (R)-Hydroxyhexanoyl-CoA + H2O => 3 hydroxyhexanoic acid + CoA + H+  (cytosol)
   Genes: k141_17_442

34. R 3 Hydroxyacid Acyl CoA Synthetase  C60
   3 hydroxyhexanoic acid + ATP + CoA => (R)-Hydroxyhexanoyl-CoA + AMP + Diphosphate  (cytosol)

35. 3R  3 Hydroxyacyl CoANADP oxidoreductase
   3 oxoheptanoyl CoA + H+ + NADPH <=> 3 Hydroxyheptanoyl CoA + NADP+  (cytosol)
   Genes: k141_27_252

36. 3 hydroxyacyl Coa dehydratase   3R  3 hydroxyheptanoyl CoA
   3 Hydroxyheptanoyl CoA <=> H2O + Hep 2 enoyl CoA  (cytosol)

37. R hydroxy acyl CoA thioesterase  C70
   3 Hydroxyheptanoyl CoA + H2O => 3 hydroxyheptanoic acid + CoA + H+  (cytosol)
   Genes: k141_17_442

38. R 3 Hydroxyacid Acyl CoA Synthetase  C70
   3 hydroxyheptanoic acid + ATP + CoA => 3 Hydroxyheptanoyl CoA + AMP + Diphosphate  (cytosol)

39. 3R  3 Hydroxyacyl CoANADP oxidoreductase, EC 1.1.1.36
   3-Oxooctanoyl-CoA + H+ + NADPH <=> (R)-Hydroxyoctanoyl-CoA + NADP+  (cytosol)
   Genes: k141_27_252

40. R hydroxy acyl CoA thioesterase  C80
   (R)-Hydroxyoctanoyl-CoA + H2O => 3 hydroxyoctanoic acid + CoA + H+  (cytosol)
   Genes: k141_17_442

41. 3R  3 Hydroxyacyl CoANADP oxidoreductase
   3 Oxononanoyl CoA + H+ + NADPH <=> 3 Hydroxynonanoyl CoA + NADP+  (cytosol)
   Genes: k141_27_252

42. 3 hydroxyacyl Coa dehydratase   3R  3 hydroxynonanoyl CoA
   3 Hydroxynonanoyl CoA <=> H2O + Nona 2 enoyl CoA  (cytosol)

43. R hydroxy acyl CoA thioesterase  C90
   3 Hydroxynonanoyl CoA + H2O => 3 hydroxynonanoic acid + CoA + H+  (cytosol)
   Genes: k141_17_442

44. R 3 Hydroxyacid Acyl CoA Synthetase  C90
   3 hydroxynonanoic acid + ATP + CoA => 3 Hydroxynonanoyl CoA + AMP + Diphosphate  (cytosol)

45. R  Hydroxyacyl CoANADP oxidoreductase
   3 Oxophenyldecanoyl CoA + H+ + NADPH <=> 3 Hydroxyphenyldecanoyl CoA + NADP+  (cytosol)
   Genes: k141_27_252

46. 3 hydroxyacyl Coa dehydratase   3R  3 hydroxyphenyldecanoyl CoA
   3 Hydroxyphenyldecanoyl CoA <=> H2O + Phenyl deca 2 enoyl CoA  (cytosol)

47. R hydroxy phenyl acyl CoA thioesterase  Phenyl C100
   3 Hydroxyphenyldecanoyl CoA + H2O => 3 Hydroxy 10 phenyldecanoic acid + CoA + H+  (cytosol)
   Genes: k141_17_442

48. R 3 Hydroxyacid Acyl CoA Synthetase  Phenyl C100
   3 Hydroxy 10 phenyldecanoic acid + ATP + CoA => 3 Hydroxyphenyldecanoyl CoA + AMP + Diphosphate  (cytosol)

49. R  Hydroxyacyl CoANADP oxidoreductase
   3 Oxophenylbutanoyl CoA + H+ + NADPH <=> 3 Hydroxyphenylbutanoyl CoA + NADP+  (cytosol)
   Genes: k141_27_252

50. 3 hydroxyacyl Coa dehydratase   3R  3 hydroxyphenylbutanoyl CoA
   3 Hydroxyphenylbutanoyl CoA <=> H2O + 4 Phenyl but 2 enoyl CoA  (cytosol)

51. R hydroxy phenyl acyl CoA thioesterase  Phenyl C40
   3 Hydroxyphenylbutanoyl CoA + H2O => 3 Hydroxyphenylbutanoic acid + CoA + H+  (cytosol)
   Genes: k141_17_442

52. R 3 Hydroxyacid Acyl CoA Synthetase  Phenyl C40
   3 Hydroxyphenylbutanoic acid + ATP + CoA => 3 Hydroxyphenylbutanoyl CoA + AMP + Diphosphate  (cytosol)

53. R  Hydroxyacyl CoANADP oxidoreductase
   3 Oxophenylpentanoyl CoA + H+ + NADPH <=> 3 Hydroxyphenylpentanoyl CoA + NADP+  (cytosol)
   Genes: k141_27_252

54. 3 hydroxyacyl Coa dehydratase   3R  3 hydroxyphenylpentanoyl CoA
   3 Hydroxyphenylpentanoyl CoA <=> H2O + Phenyl pent 2 enoyl CoA  (cytosol)

55. R hydroxy phenyl acyl CoA thioesterase  Phenyl C50
   3 Hydroxyphenylpentanoyl CoA + H2O => 3 Hydroxy 5 phenylpentanoic acic + CoA + H+  (cytosol)
   Genes: k141_17_442

56. R 3 Hydroxyacid Acyl CoA Synthetase  Phenyl C50
   3 Hydroxy 5 phenylpentanoic acic + ATP + CoA => 3 Hydroxyphenylpentanoyl CoA + AMP + Diphosphate  (cytosol)

57. R  Hydroxyacyl CoANADP oxidoreductase
   3 Oxophenylhexanoyl CoA + H+ + NADPH <=> 3 Hydroxyphenylhexanoyl CoA + NADP+  (cytosol)
   Genes: k141_27_252

58. 3 hydroxyacyl Coa dehydratase   3R  3 hydroxyphenylhexanoyl CoA
   3 Hydroxyphenylhexanoyl CoA <=> H2O + Phenyl hexa 2 enoyl CoA  (cytosol)

59. R hydroxy phenyl acyl CoA thioesterase  Phenyl C60
   3 Hydroxyphenylhexanoyl CoA + H2O => 3 Hydroxy 6 phenylhexanoic acid + CoA + H+  (cytosol)
   Genes: k141_17_442

60. R 3 Hydroxyacid Acyl CoA Synthetase  Phenyl C60
   3 Hydroxy 6 phenylhexanoic acid + ATP + CoA => 3 Hydroxyphenylhexanoyl CoA + AMP + Diphosphate  (cytosol)

61. R  Hydroxyacyl CoANADP oxidoreductase
   3 Oxophenylheptanoyl CoA + H+ + NADPH <=> 3 Hydroxyphenylheptanoyl CoA + NADP+  (cytosol)
   Genes: k141_27_252

62. 3 hydroxyacyl Coa dehydratase   3R  3 hydroxyphenylheptanoyl CoA
   3 Hydroxyphenylheptanoyl CoA <=> H2O + Phenyl hepta 2 enoyl CoA  (cytosol)

63. R hydroxy phenyl acyl CoA thioesterase  Phenyl C70
   3 Hydroxyphenylheptanoyl CoA + H2O => 3 Hydroxy 7 phenylheptanoic acid + CoA + H+  (cytosol)
   Genes: k141_17_442

64. R 3 Hydroxyacid Acyl CoA Synthetase  Phenyl C70
   3 Hydroxy 7 phenylheptanoic acid + ATP + CoA => 3 Hydroxyphenylheptanoyl CoA + AMP + Diphosphate  (cytosol)

65. R  Hydroxyacyl CoANADP oxidoreductase
   3 Oxophenyloctanoyl CoA + H+ + NADPH <=> 3 Hydroxyphenyloctanoyl CoA + NADP+  (cytosol)
   Genes: k141_27_252

66. 3 hydroxyacyl Coa dehydratase   3R  3 hydroxyphenyloctanoyl CoA
   3 Hydroxyphenyloctanoyl CoA <=> H2O + Phenyl octa 2 enoyl CoA  (cytosol)

67. R hydroxy phenyl acyl CoA thioesterase  Phenyl C80
   3 Hydroxyphenyloctanoyl CoA + H2O => 3 Hydroxy 8 phenyloctanoic acid + CoA + H+  (cytosol)
   Genes: k141_17_442

68. R 3 Hydroxyacid Acyl CoA Synthetase  Phenyl C80
   3 Hydroxy 8 phenyloctanoic acid + ATP + CoA => 3 Hydroxyphenyloctanoyl CoA + AMP + Diphosphate  (cytosol)

69. R  Hydroxyacyl CoANADP oxidoreductase
   3 Oxophenylnonanoyl CoA + H+ + NADPH <=> 3 Hydroxyphenylnonanoyl CoA + NADP+  (cytosol)
   Genes: k141_27_252

70. 3 hydroxyacyl Coa dehydratase   3R  3 hydroxyphenylnonanoyl CoA
   3 Hydroxyphenylnonanoyl CoA <=> H2O + Phenyl nona 2 enoyl CoA  (cytosol)

71. R hydroxy phenyl acyl CoA thioesterase  Phenyl C90
   3 Hydroxyphenylnonanoyl CoA + H2O => 3 Hydroxy 9 phenylnonanoic acid + CoA + H+  (cytosol)
   Genes: k141_17_442

72. R 3 Hydroxyacid Acyl CoA Synthetase  Phenyl C90
   3 Hydroxy 9 phenylnonanoic acid + ATP + CoA => 3 Hydroxyphenylnonanoyl CoA + AMP + Diphosphate  (cytosol)

73. R  Hydroxyacyl CoANADP oxidoreductase
   3 Oxo 6 acetylthiohexanoyl CoA + H+ + NADPH <=> 3 Hydroxy 6 acetylthiohexanoyl CoA + NADP+  (cytosol)
   Genes: k141_27_252

74. 3 hydroxyacyl Coa dehydratase   3R  3 hydroxy 6 acetylthiohexanoyl CoA
   3 Hydroxy 6 acetylthiohexanoyl CoA <=> 6 acetylthiohex 2 enoyl CoA + H2O  (cytosol)

75. R hydroxy acetylthio acyl CoA thioesterase  Acetylthio C60
   3 Hydroxy 6 acetylthiohexanoyl CoA + H2O => 3 Hydroxy 6acetylthiohexanoic acid + CoA + H+  (cytosol)
   Genes: k141_17_442

76. R 3 Hydroxyacid Acyl CoA Synthetase  Acetylthio C60
   3 Hydroxy 6acetylthiohexanoic acid + ATP + CoA => 3 Hydroxy 6 acetylthiohexanoyl CoA + AMP + Diphosphate  (cytosol)

77. R 3 Hydroxyacid Acyl CoA Synthetase  C160
   3 Hydroxyhexadecanoic acid + ATP + CoA => 3 Hydroxyhexadecanoyl CoA + AMP + Diphosphate  (cytosol)

78. R hydroxy acyl CoA thioesterase  C160
   3 Hydroxyhexadecanoyl CoA + H2O => 3 Hydroxyhexadecanoic acid + CoA + H+  (cytosol)
   Genes: k141_17_442

79. R 3 Hydroxyacid Acyl CoA Synthetase  C50
   3 Hydroxypentanoic acid + ATP + CoA => 3 Hydroxpypentoyl CoA + AMP + Diphosphate  (cytosol)

80. R hydroxy acyl CoA thioesterase  C50
   3 Hydroxpypentoyl CoA + H2O => 3 Hydroxypentanoic acid + CoA + H+  (cytosol)
   Genes: k141_17_442

81. R 3 Hydroxyacid Acyl CoA Synthetase  Acetylthio C40
   3 Hydroxy 4 acetylthiobutanoic acid + ATP + CoA => 3 Hydroxy 4 acetylthiobutanyl CoA + AMP + Diphosphate  (cytosol)

82. R hydroxy acetylthio acyl CoA thioesterase  Acetylthio C40
   3 Hydroxy 4 acetylthiobutanyl CoA + H2O => 3 Hydroxy 4 acetylthiobutanoic acid + CoA + H+  (cytosol)
   Genes: k141_17_442

Genes: k141_17_442, k141_27_252

Subsystem: PHAs Metabolism